Benzoate degradation in Microbacterium sp. Leaf320
Subsystem of Microbacterium_sp__Leaf320_SEED_model (roschlec/phdproject), a genome-scale metabolic model of Microbacterium sp. Leaf320. It holds 5 reactions and 5 genes.
The model file names no subsystems; reactions are grouped by the subsystem or pathway that their identifiers have in BiGG, VMH, KEGG or MetaCyc, so a group may be only a fragment of its pathway.

1. (S)-3-Hydroxybutanoyl-CoA:NADP+ oxidoreductase, EC 1.1.1.157
   NADP + (S)-3-Hydroxybutyryl-CoA <=> NADPH + H+ + Acetoacetyl-CoA  (cytosol_0)
   Genes: (fig|1736334.4.peg.693 or fig|1736334.4.peg.196) or (fig|1736334.4.peg.196 or fig|1736334.4.peg.693)

2. Catechol:oxygen 2,3-oxidoreductase(decyclizing), EC 1.13.11.2
   O2 + Catechol <=> H+ + 2-Hydroxymuconic semialdehyde  (cytosol_0)
   Genes: fig|1736334.4.peg.161

3. 2,3-dihydroxybenzenesulfonate 2,3-dioxygenase, EC 1.13.11.2
   H2O + O2 + 3-Sulfocatechol <=> 2 H+ + Sulfite + 2-Hydroxymuconate  (cytosol_0)
   Genes: fig|1736334.4.peg.161

4. 4-oxalocrotonate tautomerase, EC 5.3.2.-, 5.3.2.6
   2-Hydroxymuconate => 4-Oxalocrotonate  (cytosol_0)
   Genes: fig|1736334.4.peg.2660

5. 4-Carboxymethylbut-3-en-4-olide enol-lactonohydrolase, EC 3.1.1.24
   H2O + 3-oxoadipate-enol-lactone => H+ + 3-Oxoadipate  (cytosol_0)
   Genes: fig|1736334.4.peg.1199